# Chloroalkane and chloroalkene degradation - Brucella anthropi ATCC 49188
KEGG pathway oan00625
Organism: Brucella anthropi ATCC 49188 (Prokaryotes > Bacteria > Alphaproteobacteria > Brucella)
Genes are placed on KEGG's reference pathway by orthology. The organism may not use every step.
Class: Metabolism > Xenobiotics biodegradation and metabolism

Reactions
  Formaldehyde => Formate. Formaldehyde + NAD+ + H2O <=> Formate + NADH + H+ (R00604, EC 1.2.1.46). Catalysed by glutathione-independent formaldehyde dehydrogenase: Oant_3453.
  Chloroacetaldehyde => Chloroacetic acid. Chloroacetaldehyde + NAD+ + H2O <=> Chloroacetic acid + NADH + H+ (R05286, EC 1.2.1.3). Catalysed by aldehyde dehydrogenase (NAD+): Oant_1286, Oant_2836, Oant_3782.
  Chloroacetic acid => Glycolate. Chloroacetic acid + H2O <=> Glycolate + Hydrochloric acid (R05287, EC 3.8.1.2, 3.8.1.3). Catalysed by 2-haloacid dehalogenase: Oant_2700; haloacetate dehalogenase: Oant_3595.
  trans-3-Chloro-2-propene-1-ol => trans-3-Chloroallyl aldehyde. trans-3-Chloro-2-propene-1-ol + NAD+ <=> trans-3-Chloroallyl aldehyde + NADH + H+ (R05233, EC 1.1.1.1). Catalysed by alcohol dehydrogenase: Oant_3883, Oant_2374; S-(hydroxymethyl)glutathione dehydrogenase / alcohol dehydrogenase: Oant_0144; alcohol dehydrogenase, propanol-preferring: Oant_0272.
  trans-3-Chloroallyl aldehyde => trans-3-Chloroacrylic acid. trans-3-Chloroallyl aldehyde + H2O <=> trans-3-Chloroacrylic acid + 2 H+ (R05237, EC 1.2.1.3). Catalysed by aldehyde dehydrogenase (NAD+): Oant_1286, Oant_2836, Oant_3782.
  cis-3-Chloro-2-propene-1-ol => cis-3-Chloroallyl aldehyde. cis-3-Chloro-2-propene-1-ol + NAD+ <=> cis-3-Chloroallyl aldehyde + NADH + H+ (R05234, EC 1.1.1.1). Catalysed by alcohol dehydrogenase: Oant_3883, Oant_2374; S-(hydroxymethyl)glutathione dehydrogenase / alcohol dehydrogenase: Oant_0144; alcohol dehydrogenase, propanol-preferring: Oant_0272.
  cis-3-Chloroallyl aldehyde => cis-3-Chloroacrylic acid. cis-3-Chloroallyl aldehyde + H2O <=> cis-3-Chloroacrylic acid + 2 H+ (R05238, EC 1.2.1.3). Catalysed by aldehyde dehydrogenase (NAD+): Oant_1286, Oant_2836, Oant_3782.

Other genes on the map
  Oant_0606: HAD-superfamily hydrolase, subfamily IA, variant 3
